Energy Metabolism in Ruminococcus lactaris ATCC 29176
Subsystem of EMBL GEMs Ruminococcus lactaris ATCC 29176, a genome-scale metabolic model of Ruminococcus lactaris ATCC 29176. It holds 5 reactions and 3 genes.
The model file names no subsystems; reactions are grouped by the subsystem or pathway that their identifiers have in BiGG, VMH, KEGG or MetaCyc, so a group may be only a fragment of its pathway.

1. Menaquinone:FAD oxidoreductase
   FADH2 + Menaquinone 8 -> FAD + Menaquinol 8  (cytosol)

2. Quinon:iron(III) oxidoreductase
   2 Fe3+ [extracellular space] + Ubiquinol [cytosol] -> 2 Fe2+ [extracellular space] + 2 H+ [extracellular space] + Ubiquinone [cytosol]

3. NADH dehydrogenase
   3 H+ [cytosol] + NADH [cytosol] + Ubiquinone [cytosol] -> NAD+ [cytosol] + 2 H+ [extracellular space] + Ubiquinol [cytosol]
   Genes: NQ541_RS11700 or nuoF

4. Ferredoxin NADH linked hydrogenase
   3 H+ + NADH + Ferredoxin (reduced form 4:2) -> 2 H2 + NAD+ + Ferredoxin (oxidized form 4:2)  (cytosol)
   Genes: NQ541_RS11700 and nuoF and NQ541_RS11710

5. Ferredoxin NADPH linked hydrogenase
   2 H2 + NADP+ + Ferredoxin (oxidized form 4:2) <-> 3 H+ + NADPH + Ferredoxin (reduced form 4:2)  (cytosol)